One subsystem of EMBL GEMs Staphylococcus saprophyticus subsp saprophyticus ATCC 15305, a genome-scale metabolic model of Staphylococcus saprophyticus subsp saprophyticus ATCC 15305: 21 reactions and 4 genes.
The model file names no subsystems; reactions are grouped by the subsystem or pathway that their identifiers have in BiGG, VMH, KEGG or MetaCyc, so a group may be only a fragment of its pathway.

reaction | equation | compartment | EC | gene rule | PMID
Cadmium (+2) transport in via permease (no H+) | Cadmium [periplasm] -> Cadmium [cytosol] | several | - | WP_011303658.1 | -
Cobalt transport in via permease (no H+) | Co2+ [periplasm] -> Co2+ [cytosol] | several | - | WP_011303658.1 | -
Copper transport in via permease (no H+) | Cu2+ [periplasm] -> Cu2+ [cytosol] | several | - | WP_011303658.1 | -
23dhbsz3  Fe III import | H+ [periplasm] + 2-3-dihydroxybenzoylserine trimer-Fe-III [extracellular space] -> H+ [cytosol] + 2-3-dihydroxybenzoylserine trimer-Fe-III [periplasm] | several | - | - | -
23dhbsz3 Fe III transport via ABC system periplasm | ATP [cytosol] + H2O [cytosol] + 2-3-dihydroxybenzoylserine trimer-Fe-III [periplasm] -> ADP [cytosol] + H+ [cytosol] + Phosphate [cytosol] + 2-3-dihydroxybenzoylserine trimer-Fe-III [cytosol] | several | - | - | -
Fe3dhbzs3 Fe III reduction and offloading | Reduced riboflavin + 2 2-3-dihydroxybenzoylserine trimer-Fe-III -> 2 Fe2+ + 2 H+ + Riboflavin + 2 2-3-dihydroxybenzoylserine trimer | cytosol | - | - | -
23DHBS polymer hydrolase | H2O + 2-3-dihydroxybenzoylserine trimer -> 2,3-dihydroxybenzoylserine + 2-3-dihydroxybenzoylserine dimer | cytosol | - | - | -
23DHBS polymer hydrolase | H2O + 2-3-dihydroxybenzoylserine dimer -> 2 2,3-dihydroxybenzoylserine | cytosol | - | - | -
FMNH2-dependent monooxygenase (methanesulfonate) | Reduced FMN + Methanesulfonate + O2 -> Formaldehyde + FMN + H+ + H2O + Sulfite | cytosol | 1.14.14.5 | WP_002482471.1 | -
Fe-enterobactin transport via ABC system (periplasm) | ATP [cytosol] + H2O [cytosol] + Fe-enterobactin [periplasm] -> ADP [cytosol] + Fe-enterobactin [cytosol] + H+ [cytosol] + Phosphate [cytosol] | several | 3.6.3.34 | - | -
Fe-enterobactin reduction (Fe(III)-unloading) | 2 Fe-enterobactin + Reduced riboflavin -> 2 Enterochelin + 2 Fe2+ + 2 H+ + Riboflavin | cytosol | - | - | -
Enterochelin transport (secretion periplasm) | Enterochelin [periplasm] + H+ [periplasm] -> H+ [cytosol] + Enterochelin [extracellular space] | several | - | - | -
Potassium transport out via proton antiport (periplasm) | Potassium [cytosol] + H+ [periplasm] -> H+ [cytosol] + Potassium [periplasm] | several | - | WP_011302498.1 | -
Sodium transport out via proton antiport (cytoplasm to periplasm) | Sodium [cytosol] + H+ [periplasm] -> H+ [cytosol] + Sodium [periplasm] | several | - | WP_002482357.1 or WP_011302498.1 | -
Ammonia reversible transport (periplasm) | Ammonium [periplasm] <-> Ammonium [cytosol] | several | - | none (spontaneous) | -
Nitrite transport in via proton symport, reversible (periplasm) | H+ [periplasm] + Nitrite [periplasm] <-> H+ [cytosol] + Nitrite [cytosol] | several | - | - | -
Phosphate reversible transport via symport (periplasm) | H+ [periplasm] + Phosphate [periplasm] <-> H+ [cytosol] + Phosphate [cytosol] | several | - | - | -
Salmochelin S4 Fe III transport via ABC system periplasm | ATP [cytosol] + H2O [cytosol] + Salmochelin-S4-Fe-III [periplasm] -> ADP [cytosol] + H+ [cytosol] + Phosphate [cytosol] + Salmochelin-S4-Fe-III [cytosol] | several | - | - | -
Salmochelin S4 Fe III reduction Fe III unloading | Reduced riboflavin + 2 Salmochelin-S4-Fe-III -> 2 Fe2+ + 2 H+ + Riboflavin + 2 Salmochelin-S4 | cytosol | - | - | -
Salmochelin S4 transport secretion periplasm | H+ [periplasm] + Salmochelin-S4 [periplasm] -> H+ [cytosol] + Salmochelin-S4 [extracellular space] | several | - | - | -
Zinc transport in via permease (no H+) | Zinc [periplasm] -> Zinc [cytosol] | several | - | WP_011303658.1 | -

Subsystem: Inorganic Ion Transport and Metabolism